UMP biosynthesis I in an organism or community that the file does not name
Subsystem of UTI89 (PaulineGHG/aucomana), a genome-scale metabolic model of an organism or community that the file does not name. It holds 5 reactions and 9 genes.

1. carbamoyl-phosphate synthase (CARBPSYN-RXN)
   2 ATP + hydrogencarbonate + L-glutamine + H2O -> L-glutamate + carbamoyl phosphate + 2 ADP + phosphate + 2 H+  (cytosol)
   Genes: (UTI89_C0036) or (UTI89_C0037)

2. of aspartatetranscarbamylase, catalytic subunit and aspartate-carbamoyltransferase (ASPCARBTRANS-RXN)
   L-aspartate + carbamoyl phosphate <-> H+ + phosphate + N-carbamoyl-L-aspartate  (cytosol)
   Genes: (UTI89_C4850) or (UTI89_C3255) or (UTI89_C4851) or (UTI89_C0037)

3. dihydroorotase (DIHYDROOROT-RXN)
   (S)-dihydroorotate + H2O <-> H+ + N-carbamoyl-L-aspartate  (cytosol)
   Genes: UTI89_C1187

4. orotate phosphoribosyltransferase (OROPRIBTRANS-RXN)
   orotidine 5'-phosphate + diphosphate <-> 5-phospho-α-D-ribose 1-diphosphate + orotate  (cytosol)
   Genes: UTI89_C4186

5. orotidine-5'-phosphate decarboxylase (OROTPDECARB-RXN)
   H+ + orotidine 5'-phosphate -> CO2 + UMP  (cytosol)
   Genes: (UTI89_C4796) or (UTI89_C1552)